2-Oxocarboxylic acid metabolism - Metabacillus sediminilitoris
KEGG pathway msem01210
Organism: Metabacillus sediminilitoris (Prokaryotes > Bacteria > Bacilli > Metabacillus)
Derived from the reference map by orthology, which does not show that the pathway is active here.
Class: Pathway map

2-Oxocarboxylic acids, also called 2-oxo acids and alpha-keto acids, are the most elementary set of metabolites that includes pyruvate (2-oxopropanoate), 2-oxobutanoate, oxaloacetate (2-oxosuccinate) and 2-oxoglutarate. This diagram illustrates the architecture of chain extension and modification reaction modules for 2-oxocarboxylic acids. The chain extension module RM001 is a tricarboxylic pathway where acetyl-CoA derived carbon is used to extend the chain length by one. The chain modification modules RM002 (including RM032) and RM033, together with a reductive amination step (RC00006 or RC00036), generate basic and branched-chain amino acids, respectively. The modification module RM030 is used in the biosynthesis of glucosinolates, a class of plant secondary metabolites, for conversion to oxime followed by addition of thio-glucose moiety. Furthermore, the chain extension from 2-oxoadipate to 2-oxosuberate is followed by coenzyme B biosynthesis in methonogenic archaea.

Valine/isoleucine biosynthesis, pyruvate => valine / 2-oxobutanoate => isoleucine (module M00019, complete in this genome)
1) Pyruvate => (S)-2-Acetolactate. (S)-2-Acetolactate + CO2 <=> 2 Pyruvate (R00226, EC 2.2.1.6). Catalysed by acetolactate synthase I/II/III large subunit: GMB29_08070, GMB29_10205, ilvB (GMB29_20570); acetolactate synthase I/III small subunit: ilvN (GMB29_20565).
2) (S)-2-Acetolactate <=> 3-Hydroxy-3-methyl-2-oxobutanoic acid (R05071, EC 1.1.1.86). Catalysed by ketol-acid reductoisomerase: ilvC (GMB29_20560).
3) 3-Hydroxy-3-methyl-2-oxobutanoic acid => (R)-2,3-Dihydroxy-3-methylbutanoate. (R)-2,3-Dihydroxy-3-methylbutanoate + NADP+ <=> 3-Hydroxy-3-methyl-2-oxobutanoic acid + NADPH + H+ (R04440, EC 1.1.1.86). Catalysed by ketol-acid reductoisomerase: ilvC.
- Alternative to steps 2-3: (S)-2-Acetolactate => (R)-2,3-Dihydroxy-3-methylbutanoate. (R)-2,3-Dihydroxy-3-methylbutanoate + NADP+ <=> (S)-2-Acetolactate + NADPH + H+ (R04439, EC 1.1.1.86). Catalysed by ketol-acid reductoisomerase: ilvC.
4) (R)-2,3-Dihydroxy-3-methylbutanoate => 3-Methyl-2-oxobutanoic acid. (R)-2,3-Dihydroxy-3-methylbutanoate <=> 3-Methyl-2-oxobutanoic acid + H2O (R04441, EC 4.2.1.9). Catalysed by dihydroxy-acid dehydratase: GMB29_13515, ilvD (GMB29_13580).
5) 3-Methyl-2-oxobutanoic acid <=> L-Valine. L-Valine + 2-Oxoglutarate <=> 3-Methyl-2-oxobutanoic acid + L-Glutamate (R01214, EC 2.6.1.42). Catalysed by branched-chain amino acid aminotransferase: GMB29_12815.
6) New starting compound: 2-Oxobutanoate => (S)-2-Aceto-2-hydroxybutanoate. Pyruvate + 2-Oxobutanoate <=> (S)-2-Aceto-2-hydroxybutanoate + CO2 (R08648, EC 2.2.1.6). Catalysed by acetolactate synthase I/II/III large subunit: GMB29_08070, GMB29_10205, ilvB; acetolactate synthase I/III small subunit: ilvN.
7) (S)-2-Aceto-2-hydroxybutanoate <=> (R)-3-Hydroxy-3-methyl-2-oxopentanoate (R05069, EC 1.1.1.86). Catalysed by ketol-acid reductoisomerase: ilvC.
8) (R)-3-Hydroxy-3-methyl-2-oxopentanoate => (R)-2,3-Dihydroxy-3-methylpentanoate. (R)-2,3-Dihydroxy-3-methylpentanoate + NADP+ <=> (R)-3-Hydroxy-3-methyl-2-oxopentanoate + NADPH + H+ (R05068, EC 1.1.1.86). Catalysed by ketol-acid reductoisomerase: ilvC.
9) (R)-2,3-Dihydroxy-3-methylpentanoate => (S)-3-Methyl-2-oxopentanoic acid. (R)-2,3-Dihydroxy-3-methylpentanoate <=> (S)-3-Methyl-2-oxopentanoic acid + H2O (R05070, EC 4.2.1.9). Catalysed by dihydroxy-acid dehydratase: GMB29_13515, ilvD.
10) (S)-3-Methyl-2-oxopentanoic acid <=> L-Isoleucine. L-Isoleucine + 2-Oxoglutarate <=> (S)-3-Methyl-2-oxopentanoic acid + L-Glutamate (R02199, EC 2.6.1.42). Catalysed by branched-chain amino acid aminotransferase: GMB29_12815.

Citrate cycle, first carbon oxidation, oxaloacetate => 2-oxoglutarate (module M00010, complete in this genome)
1) Oxaloacetate + Acetyl-CoA => Citrate. Citrate + CoA <=> Acetyl-CoA + H2O + Oxaloacetate (R00351, EC 2.3.3.1, 2.3.3.5). Catalysed by citrate synthase: citZ (GMB29_20860).
2) Citrate => Isocitrate. Citrate <=> cis-Aconitate + H2O (R01325, EC 4.2.1.3). Catalysed by aconitate hydratase: acnA (GMB29_13990). Then: Isocitrate <=> cis-Aconitate + H2O (R01900, EC 4.2.1.3). Catalysed by aconitate hydratase: acnA. Alternatively: Citrate <=> Isocitrate (R01324, EC 4.2.1.3). Catalysed by aconitate hydratase: acnA.
3) Isocitrate => 2-Oxoglutarate. Isocitrate + NADP+ <=> Oxalosuccinate + NADPH + H+ (R01899, EC 1.1.1.42). Catalysed by isocitrate dehydrogenase: GMB29_20855. Then: Oxalosuccinate <=> 2-Oxoglutarate + CO2 (R00268, EC 1.1.1.42). Catalysed by isocitrate dehydrogenase: GMB29_20855. Alternatively: Isocitrate + NADP+ <=> 2-Oxoglutarate + CO2 + NADPH + H+ (R00267, EC 1.1.1.42). Catalysed by isocitrate dehydrogenase: GMB29_20855.

Ornithine biosynthesis, glutamate => ornithine (module M00028, complete in this genome)
1) L-Glutamate => N-Acetyl-L-glutamate. Acetyl-CoA + L-Glutamate <=> CoA + N-Acetyl-L-glutamate (R00259, EC 2.3.1.1). Catalysed by glutamate N-acetyltransferase / amino-acid N-acetyltransferase: argJ (GMB29_04795).
2) N-Acetyl-L-glutamate => N-Acetyl-L-glutamate 5-phosphate. ATP + N-Acetyl-L-glutamate <=> ADP + N-Acetyl-L-glutamate 5-phosphate (R02649, EC 2.7.2.8). Catalysed by acetylglutamate kinase: argB (GMB29_04800).
3) N-Acetyl-L-glutamate 5-phosphate => N-Acetyl-L-glutamate 5-semialdehyde. N-Acetyl-L-glutamate 5-semialdehyde + Orthophosphate + NADP+ <=> N-Acetyl-L-glutamate 5-phosphate + NADPH + H+ (R03443, EC 1.2.1.38). Catalysed by N-acetyl-gamma-glutamyl-phosphate reductase: GMB29_04790.
4) N-Acetyl-L-glutamate 5-semialdehyde => N-Acetylornithine. N-Acetylornithine + 2-Oxoglutarate <=> N-Acetyl-L-glutamate 5-semialdehyde + L-Glutamate (R02283, EC 2.6.1.11). Catalysed by acetylornithine/N-succinyldiaminopimelate aminotransferase: GMB29_04805.
5) N-Acetylornithine => L-Ornithine. N-Acetylornithine + H2O <=> Acetate + L-Ornithine (R00669, EC 3.5.1.16). Catalysed by acetylornithine deacetylase: GMB29_08250. Alternatively: N-Acetylornithine + L-Glutamate <=> L-Ornithine + N-Acetyl-L-glutamate (R02282, EC 2.3.1.35). Catalysed by glutamate N-acetyltransferase / amino-acid N-acetyltransferase: argJ.

Leucine biosynthesis, 2-oxoisovalerate => 2-oxoisocaproate (module M00432, complete in this genome)
1) 3-Methyl-2-oxobutanoic acid + Acetyl-CoA => alpha-Isopropylmalate. alpha-Isopropylmalate + CoA <=> Acetyl-CoA + 3-Methyl-2-oxobutanoic acid + H2O (R01213, EC 2.3.3.13). Catalysed by 2-isopropylmalate synthase: GMB29_12875, GMB29_20555.
2) alpha-Isopropylmalate => (2R,3S)-3-Isopropylmalate. alpha-Isopropylmalate <=> 2-Isopropylmaleate + H2O (R03968, EC 4.2.1.33). Catalysed by 3-isopropylmalate/(R)-2-methylmalate dehydratase large subunit: leuC (GMB29_20545); 3-isopropylmalate/(R)-2-methylmalate dehydratase small subunit: leuD (GMB29_20540). Then: (2R,3S)-3-Isopropylmalate <=> 2-Isopropylmaleate + H2O (R04001, EC 4.2.1.33). Catalysed by 3-isopropylmalate/(R)-2-methylmalate dehydratase large subunit: leuC; 3-isopropylmalate/(R)-2-methylmalate dehydratase small subunit: leuD.
3) (2R,3S)-3-Isopropylmalate => 4-Methyl-2-oxopentanoate. (2R,3S)-3-Isopropylmalate + NAD+ <=> (2S)-2-Isopropyl-3-oxosuccinate + NADH + H+ (R04426, EC 1.1.1.85). Catalysed by 3-isopropylmalate dehydrogenase: GMB29_11700, leuB (GMB29_20550). Then: 4-Methyl-2-oxopentanoate + CO2 <=> (2S)-2-Isopropyl-3-oxosuccinate (R01652). Non-enzymatic.

Isoleucine biosynthesis, pyruvate => 2-oxobutanoate (module M00535, partly present)
1) Pyruvate => (R)-2-Methylmalate. Reaction R07399. No gene is listed for this step.
2) (R)-2-Methylmalate => 2-Methylmaleate. (R)-2-Methylmalate <=> 2-Methylmaleate + H2O (R03896, EC 4.2.1.35). Catalysed by 3-isopropylmalate/(R)-2-methylmalate dehydratase large subunit: leuC; 3-isopropylmalate/(R)-2-methylmalate dehydratase small subunit: leuD.
3) 2-Methylmaleate => D-erythro-3-Methylmalate. 2-Methylmaleate + H2O <=> D-erythro-3-Methylmalate (R03898, EC 4.2.1.35). Catalysed by 3-isopropylmalate/(R)-2-methylmalate dehydratase large subunit: leuC; 3-isopropylmalate/(R)-2-methylmalate dehydratase small subunit: leuD.
4) D-erythro-3-Methylmalate => 2-Oxobutanoate. 2-Oxobutanoate + CO2 + NADH + H+ <=> D-erythro-3-Methylmalate + NAD+ (R00994, EC 1.1.1.85). Catalysed by 3-isopropylmalate dehydrogenase: GMB29_11700, leuB.

Further reactions
- L-Aspartate => 4-Phospho-L-aspartate. ATP + L-Aspartate <=> ADP + 4-Phospho-L-aspartate (R00480, EC 2.7.2.4). Catalysed by aspartate kinase: GMB29_02175, dapG (GMB29_17140), GMB29_20635.
- 4-Phospho-L-aspartate => L-Aspartate 4-semialdehyde. L-Aspartate 4-semialdehyde + Orthophosphate + NADP+ <=> 4-Phospho-L-aspartate + NADPH + H+ (R02291, EC 1.2.1.11). Catalysed by aspartate-semialdehyde dehydrogenase: asd (GMB29_17145).
- 2-Oxoglutarate => Succinyl-CoA. 2 Reduced ferredoxin + Succinyl-CoA + CO2 + 2 H+ <=> 2 Oxidized ferredoxin + 2-Oxoglutarate + CoA (R01197, EC 1.2.7.11, 1.2.7.3). Catalysed by 2-oxoglutarate/2-oxoacid ferredoxin oxidoreductase subunit alpha: GMB29_17015; 2-oxoglutarate/2-oxoacid ferredoxin oxidoreductase subunit beta: GMB29_17010.
- 2-Oxoglutarate => Succinyl-CoA. 2-Oxoglutarate + CoA + NAD+ <=> Succinyl-CoA + CO2 + NADH + H+ (R08549, EC 1.2.1.105). Catalysed by 2-oxoglutarate dehydrogenase E1 component: GMB29_05645, sucA (GMB29_15760); dihydrolipoyl dehydrogenase: lpdA (GMB29_06090), lpdA (GMB29_07590), lpdA (GMB29_10955), lpdA (GMB29_18230), lpdA (GMB29_18995); 2-oxoglutarate dehydrogenase E2 component (dihydrolipoamide succinyltransferase): odhB (GMB29_05650), odhB (GMB29_15755).
- 2-Oxoadipate => Glutaryl-CoA. 2-Oxoadipate + CoA + NAD+ <=> Glutaryl-CoA + CO2 + NADH + H+ (R01933, EC 1.2.1.-). Catalysed by dihydrolipoyl dehydrogenase: lpdA; 2-oxoglutarate dehydrogenase E2 component (dihydrolipoamide succinyltransferase): odhB.
- 2-Oxoadipate <=> L-2-Aminoadipate. L-2-Aminoadipate + 2-Oxoglutarate <=> 2-Oxoadipate + L-Glutamate (R01939, EC 2.6.1.39). Catalysed by 2-aminoadipate transaminase: GMB29_10505, GMB29_22025.
- Pyruvate => Acetyl-CoA. Pyruvate + CoA + NAD+ <=> Acetyl-CoA + CO2 + NADH + H+ (R00209, EC 1.2.1.104). Catalysed by pyruvate dehydrogenase E1 component subunit alpha: pdhA (GMB29_18245); pyruvate dehydrogenase E1 component subunit beta: GMB29_18240; dihydrolipoyl dehydrogenase: lpdA; pyruvate dehydrogenase E2 component (dihydrolipoyllysine-residue acetyltransferase): GMB29_07585, GMB29_10970, GMB29_18235.
- Pyruvate => Acetyl-CoA. 2 Reduced ferredoxin + Acetyl-CoA + CO2 + 2 H+ <=> 2 Oxidized ferredoxin + Pyruvate + CoA (R01196, EC 1.2.7.11). Catalysed by 2-oxoglutarate/2-oxoacid ferredoxin oxidoreductase subunit alpha: GMB29_17015; 2-oxoglutarate/2-oxoacid ferredoxin oxidoreductase subunit beta: GMB29_17010.
- 3-Methyl-2-oxobutanoic acid => 2-Methylpropanoyl-CoA. 3-Methyl-2-oxobutanoic acid + CoA + NAD+ <=> 2-Methylpropanoyl-CoA + CO2 + NADH + H+ (R01210, EC 1.2.1.25). Catalysed by 2-oxoisovalerate dehydrogenase E1 component subunit alpha: GMB29_18990; 2-oxoisovalerate dehydrogenase E1 component subunit beta: GMB29_18985; dihydrolipoyl dehydrogenase: lpdA; 2-oxoisovalerate dehydrogenase E2 component (dihydrolipoyl transacylase): GMB29_18980.
- 2-Oxobutanoate <=> (S)-2-Aminobutanoate. (S)-2-Aminobutanoate + 2-Oxoglutarate <=> 2-Oxobutanoate + L-Glutamate (R10991, EC 2.6.1.42). Catalysed by branched-chain amino acid aminotransferase: GMB29_12815.
- (S)-3-Methyl-2-oxopentanoic acid => (S)-2-Methylbutanoyl-CoA. (S)-3-Methyl-2-oxopentanoic acid + CoA + NAD+ <=> (S)-2-Methylbutanoyl-CoA + CO2 + NADH + H+ (R03171, EC 1.2.1.25). Catalysed by 2-oxoisovalerate dehydrogenase E1 component subunit alpha: GMB29_18990; 2-oxoisovalerate dehydrogenase E1 component subunit beta: GMB29_18985; dihydrolipoyl dehydrogenase: lpdA; 2-oxoisovalerate dehydrogenase E2 component (dihydrolipoyl transacylase): GMB29_18980.
- alpha-Isopropylmalate => (2R,3S)-3-Isopropylmalate. (2R,3S)-3-Isopropylmalate <=> alpha-Isopropylmalate (R10170, EC 4.2.1.33). Catalysed by 3-isopropylmalate/(R)-2-methylmalate dehydratase large subunit: leuC; 3-isopropylmalate/(R)-2-methylmalate dehydratase small subunit: leuD.
- (2R,3S)-3-Isopropylmalate => 4-Methyl-2-oxopentanoate. (2R,3S)-3-Isopropylmalate + NAD+ <=> 4-Methyl-2-oxopentanoate + CO2 + NADH + H+ (R10052, EC 1.1.1.85). Catalysed by 3-isopropylmalate dehydrogenase: GMB29_11700, leuB.
- 4-Methyl-2-oxopentanoate <=> L-Leucine. L-Leucine + 2-Oxoglutarate <=> 4-Methyl-2-oxopentanoate + L-Glutamate (R01090, EC 2.6.1.42). Catalysed by branched-chain amino acid aminotransferase: GMB29_12815.
- 4-Methyl-2-oxopentanoate => 3-Methylbutanoyl-CoA. 4-Methyl-2-oxopentanoate + CoA + NAD+ <=> 3-Methylbutanoyl-CoA + CO2 + NADH + H+ (R01651, EC 1.2.1.25). Catalysed by 2-oxoisovalerate dehydrogenase E1 component subunit alpha: GMB29_18990; 2-oxoisovalerate dehydrogenase E1 component subunit beta: GMB29_18985; dihydrolipoyl dehydrogenase: lpdA; 2-oxoisovalerate dehydrogenase E2 component (dihydrolipoyl transacylase): GMB29_18980.
- L-Alanine <=> Pyruvate. L-Alanine + Glyoxylate <=> Pyruvate + Glycine (R00369, EC 2.6.1.-). Catalysed by 2-aminoadipate transaminase: GMB29_10505, GMB29_22025.
- 2-(2'-Methylthio)ethylmalic acid <=> 3-(2'-Methylthio)ethylmalic acid (R08620, EC 4.2.1.170). Catalysed by 3-isopropylmalate/(R)-2-methylmalate dehydratase large subunit: leuC.
- Links 2-Oxo-5-methylthiopentanoic acid and Homomethionine. 2-Oxo-5-methylthiopentanoic acid + L-Amino acid <=> Homomethionine + 2-Oxo acid (R08622, EC 2.6.1.-). Catalysed by branched-chain amino acid aminotransferase: GMB29_12815.
- 2-(3'-Methylthio)propylmalic acid <=> 3-(3'-Methylthio)propylmalic acid (R08624, EC 4.2.1.170). Catalysed by 3-isopropylmalate/(R)-2-methylmalate dehydratase large subunit: leuC.
- Links 2-Oxo-6-methylthiohexanoic acid and Dihomomethionine. 2-Oxo-6-methylthiohexanoic acid + L-Amino acid <=> Dihomomethionine + 2-Oxo acid (R08626, EC 2.6.1.-). Catalysed by branched-chain amino acid aminotransferase: GMB29_12815.
- 2-(4'-Methylthio)butylmalic acid <=> 3-(4'-Methylthio)butylmalic acid (R08628, EC 4.2.1.170). Catalysed by 3-isopropylmalate/(R)-2-methylmalate dehydratase large subunit: leuC.
- 2-(5'-Methylthio)pentylmalic acid <=> 3-(5'-Methylthio)pentylmalic acid (R08634, EC 4.2.1.170). Catalysed by 3-isopropylmalate/(R)-2-methylmalate dehydratase large subunit: leuC.
- 2-(6'-Methylthio)hexylmalic acid <=> 3-(6'-Methylthio)hexylmalic acid (R08641, EC 4.2.1.170). Catalysed by 3-isopropylmalate/(R)-2-methylmalate dehydratase large subunit: leuC.
- 2-(7'-Methylthio)heptylmalic acid <=> 3-(7'-Methylthio)heptylmalic acid (R08645, EC 4.2.1.170). Catalysed by 3-isopropylmalate/(R)-2-methylmalate dehydratase large subunit: leuC.

Modules complete in this genome
- Valine/isoleucine biosynthesis, pyruvate => valine / 2-oxobutanoate => isoleucine (M00019)
- Ornithine biosynthesis, glutamate => ornithine (M00028)
- Citrate cycle, first carbon oxidation, oxaloacetate => 2-oxoglutarate (M00010)
- Citrate cycle, second carbon oxidation, 2-oxoglutarate => oxaloacetate (M00011)
- Leucine biosynthesis, 2-oxoisovalerate => 2-oxoisocaproate (M00432)
- Pyruvate oxidation, pyruvate => acetyl-CoA (M00307)
